Glycolysis/gluconeogenesis in Staphylococcus aureus M1062
Subsystem of AGORA2 Staphylococcus aureus M1062, a genome-scale metabolic model of Staphylococcus aureus M1062, version 2.01. It holds 33 reactions and 33 genes.

- H2O + Salicin 6-phosphate -> 2-(Hydroxymethyl)phenol + D-Glucose 6-phosphate in the cytosol. 6-phospho-beta-glucosidase (EC 3.2.1.86), encoded by WUY_RS05090.
- D-Glucose 6-phosphate <-> beta-D-glucose 6-phosphate in the cytosol. alpha-D-Glucose 6-phosphate ketol-isomerase (EC 5.3.1.9), encoded by WUY_RS08240.
- beta-D-glucose 6-phosphate <-> D-Fructose 6-phosphate in the cytosol. beta-D-Glucose 6-phosphate ketol-isomerase (EC 5.3.1.9), encoded by WUY_RS08240.
- ATP + D-Fructose 6-phosphate -> ADP + D-Fructose 1,6-bisphosphate + H+ in the cytosol. Phosphofructokinase (EC 2.7.1.11), encoded by 1169262.3.1582_22.peg.
- D-Fructose 1,6-bisphosphate <-> Dihydroxyacetone phosphate + Glyceraldehyde 3-phosphate in the cytosol. Fructose-Bisphosphate Aldolase (EC 4.1.2.13), encoded by 1169262.3.2050_5.peg or 1169262.3.2524_4.peg.
- Dihydroxyacetone phosphate <-> Glyceraldehyde 3-phosphate in the cytosol. Triose-Phosphate Isomerase (EC 5.3.1.1), encoded by 1169262.3.697_45.peg.
- Glyceraldehyde 3-phosphate + NAD+ + phosphate <-> 3-Phospho-D-glyceroyl phosphate + H+ + NADH in the cytosol. Glyceraldehyde-3-Phosphate Dehydrogenase (EC 1.2.1.12, 1.2.1.59), no gene assigned.
- 3-Phospho-D-glyceroyl phosphate + H2O -> 3-Phospho-D-glycerate + H+ + phosphate in the cytosol. Acylphosphatase (EC 3.6.1.7), encoded by WUY_RS10430.
- 3-Phospho-D-glycerate + ATP <-> 3-Phospho-D-glyceroyl phosphate + ADP in the cytosol. Phosphoglycerate Kinase (EC 2.7.2.3), encoded by 1169262.3.696_30.peg.
- Glyceraldehyde 3-phosphate + NADP+ + phosphate <-> 3-Phospho-D-glyceroyl phosphate + H+ + NADPH in the cytosol. D-Glyceraldehyde-3-phosphate:NADP+ oxidoreductase(phosphorylating) (EC 1.2.1.13, 1.2.1.59), encoded by 1169262.3.1571_15.peg or 1169262.3.1865_12.peg.
- D-Glycerate 2-phosphate <-> 3-Phospho-D-glycerate in the cytosol. Phosphoglycerate Mutase (EC 5.4.2.1, 5.4.2.11, 5.4.2.12), encoded by 1169262.3.2339_33.peg or 1169262.3.698_34.peg.
- D-Fructose 1,6-bisphosphate + H2O -> D-Fructose 6-phosphate + phosphate in the cytosol. Fructose-Bisphosphatase (EC 3.1.3.11), encoded by 1169262.3.2432_9.peg.
- D-Glucose 6-phosphate <-> D-Fructose 6-phosphate in the cytosol. Glucose-6-Phosphate Isomerase (EC 5.3.1.9), encoded by 1169262.3.838_27.peg.
- D-Glucose 1-phosphate <-> D-Glucose 6-phosphate in the cytosol. Phosphoglucomutase (EC 5.4.2.2, 5.4.2.5, 5.4.2.8), no gene assigned.
- H2O + Salicin 6-phosphate -> 2-(Hydroxymethyl)phenol + beta-D-glucose 6-phosphate in the cytosol. Salicin 6 phosphate glucohydrolase (EC 3.2.1.86), encoded by WUY_RS05090.
- Arbutin 6-phosphate + H2O -> D-Glucose 6-phosphate + Hydroquinone in the cytosol. Arbutin 6-phosphate glucohydrolase (EC 3.2.1.86), encoded by WUY_RS05090.
- Arbutin 6-phosphate + H2O -> beta-D-glucose 6-phosphate + Hydroquinone in the cytosol. Arbutin 6-phosphate glucohydrolase (EC 3.2.1.86), encoded by WUY_RS05090.
- Ethanol + NAD+ <-> Acetaldehyde + H+ + NADH in the cytosol. alcohol dehydrogenase (ethanol) (EC 1.1.1.1, 1.1.1.71), encoded by WUY_RS04510 or WUY_RS06700.
- Acetaldehyde + H2O + NAD+ -> Acetate + 2 H+ + NADH in the cytosol. Aldehyde Dehydrogenase (Acetaldehyde, NAD) (EC 1.2.1.3, 1.2.1.5), encoded by WUY_RS14345 or WUY_RS13450.
- Acetate + ATP + CoA -> Acetyl-CoA + AMP + Diphosphate in the cytosol. Acetyl Coenzyme A Synthetase (EC 6.2.1.1), encoded by WUY_RS12035.
- S-Acetyldihydrolipoamide + CoA <-> Acetyl-CoA + dihydrolipoamide in the cytosol. pyruvate dehydrogenase (dihydrolipoamide) reversible (EC 2.3.1.12), encoded by WUY_RS08890.
- dihydrolipoamide + NAD+ -> H+ + lipoamide + NADH in the cytosol. pyruvate dehydrogenase (dihydrolipoamide dehydrogenase) (EC 1.8.1.4), encoded by WUY_RS10980 or WUY_RS08895 or WUY_RS06645.
- Acetaldehyde + Thiamine diphosphate <-> Hydroxy ethyl Thiamin diphosphate in the cytosol. Thiamin diphosphate carboxylase, encoded by WUY_RS04705.
- D-Glyceraldehyde + H2O + NAD+ -> D-glycerate + 2 H+ + NADH in the cytosol. aldehyde dehydrogenase D glyceraldehyde NAD, encoded by WUY_RS14345 or WUY_RS13450.
- 6-Phospho-beta-D-glucosyl-(1,4)-D-glucose + H2O -> D-Glucose 6-phosphate + D-glucose in the cytosol. 6-phospho-beta-glucosidase (EC 3.2.1.86), encoded by WUY_RS05090.
- beta D-glucose <-> D-glucose in the cytosol. aldose 1-epimerase (glucose), reversible (EC 5.1.3.3), encoded by WUY_RS15395.
- ATP + D-glucose -> ADP + D-Glucose 6-phosphate + H+ in the cytosol. Hexokinase (D-Glucose:ATP) (EC 2.7.1.1, 2.7.1.2), encoded by WUY_RS11115.
- D-Glycerate 2-phosphate <-> H2O + Phosphoenolpyruvate in the cytosol. Enolase (EC 4.2.1.11), encoded by 1169262.3.699_3.peg.
- ADP + H+ + Phosphoenolpyruvate -> ATP + Pyruvate in the cytosol. Pyruvate Kinase (EC 2.7.1.40), encoded by 1169262.3.1581_36.peg.
- L-lactate + NAD+ <-> H+ + NADH + Pyruvate in the cytosol. L-Lactate Dehydrogenase (EC 1.1.1.27), encoded by WUY_RS16690 or WUY_RS04965.
- ATP + D-Fructose 1-phosphate -> ADP + D-Fructose 1,6-bisphosphate + H+ in the cytosol. fructose-1-phosphate kinase (EC 2.7.1.56), encoded by WUY_RS07165 and WUY_RS14710.
- ATP + beta D-glucose -> ADP + beta-D-glucose 6-phosphate + H+ in the cytosol. ATPD-glucose 6-phosphotransferase (EC 2.7.1.1), encoded by WUY_RS11115.
- ATP + D-Tagatose 6-phosphate -> ADP + H+ + D-Tagatose 1,6-biphosphate in the cytosol. Phosphofructokinase (EC 2.7.1.11), encoded by (WUY_RS14710 and WUY_RS07165) or WUY_RS11870.